Enterococcus faecalis ATCC 29212 (maitevs/proyecto_redes): Squalene and cholesterol synthesis
Organism: Enterococcus faecalis ATCC 29212
5 reactions and 11 genes.
The model file names no subsystems; reactions are grouped by the subsystem or pathway that their identifiers have in BiGG, VMH, KEGG or MetaCyc, so a group may be only a fragment of its pathway.

1. Hydroxymethylglutaryl CoA reductase (ir) (HMGCOARxi)
   2 H+ + Hydroxymethylglutaryl-CoA + 2 NADH → CoA + (R)-mevalonate + 2 NAD+  (cytosol)
   Genes: BQ6123_RS01600

2. Mevalonate Kinase (ATP) Cytosol (MEVK1c)
   ATP-energy + (R)-mevalonate → (R)-5-phosphonatomevalonate(3-) + ADP + H+  (cytosol)
   Genes: (WP_002355780.1 or BQ6123_RS05550) or (BQ6123_RS00655 or WP_010713508.1)

3. Phosphomevalonate Kinase, Cytosol (PMEVKc)
   (R)-5-phosphonatomevalonate(3-) + ATP-energy → (R)-5-Diphosphomevalonate + ADP  (cytosol)
   Genes: WP_002355777.1 or BQ6123_RS05560

4. Diphosphomevalonate Decarboxylase, Cytosol (DPMVDc)
   (R)-5-Diphosphomevalonate + ATP-energy → ADP + CO2 + Isopentenyl diphosphate + phosphate  (cytosol)
   Genes: WP_002358822.1 or BQ6123_RS05555

5. (2E,6E)-farnesyl-diphosphate diphosphate-lyase(alpha-farnesene-forming) (FDPDPL)
   Farnesyl diphosphate ⇌ Alpha-Farnesene + Diphosphate  (cytosol)
   Genes: WP_010713405.1 or BQ6123_RS02230

Genes: WP_002358822.1, BQ6123_RS05555, WP_002355780.1, BQ6123_RS05550, BQ6123_RS00655, WP_010713508.1, WP_002355777.1, BQ6123_RS05560, BQ6123_RS01600, WP_010713405.1, BQ6123_RS02230